One subsystem of AGORA2 Streptococcus mutans NVAB, a genome-scale metabolic model of Streptococcus mutans NVAB, version 2.01: 6 reactions and 11 genes.

1. Ferroxidase, EC 1.16.3.1
   4 Fe2+ + 4 proton + O2 => 4 Fe3+ + 2 Water  (cytosol)
   Genes: SMU53_RS01500

2. GTP diphosphokinase, EC 2.7.6.5
   ATP + GTP => AMP + Guanosine 3-diphosphate 5-triphosphate + proton  (cytosol)
   Genes: SMU53_RS07325 or (I6L88_RS08180 [WP_002266259.1] or SMU53_RS06135 or yjbM [WP_002262292.1] or SMU53_RS08210)

3. 5-Nucleotidase (dTMP), EC 3.1.3.35, 3.1.3.5, 3.1.3.89
   Water + NMN => hydrogenphosphate + N-Ribosylnicotinamide  (cytosol)
   Genes: SMU53_RS01025

4. Riboflavin Kinase, EC 2.7.1.26
   ATP + Riboflavin => ADP + FMN + proton  (cytosol)
   Genes: 857140.3.968_19_17.peg

5. FMN Adenylyltransferase, EC 2.7.7.2
   ATP + FMN + proton => Flavin adenine dinucleotide oxidized + Diphosphate  (cytosol)
   Genes: 857140.3.968_19_17.peg

6. FMN reductase, EC 1.5.1.29
   FMN + proton + Nicotinamide adenine dinucleotide - reduced => Reduced FMN + Nicotinamide adenine dinucleotide  (cytosol)
   Genes: I6L88_RS09460 [WP_002263481.1] or I6L88_RS03975 [WP_002262251.1] or I6L88_RS03970 [WP_002264275.1]

Genes: SMU53_RS01500, 857140.3.968_19_17.peg, I6L88_RS09460, I6L88_RS03975, I6L88_RS03970, SMU53_RS07325, I6L88_RS08180, SMU53_RS06135, yjbM, SMU53_RS08210, SMU53_RS01025

Subsystem: Vitamin B2 metabolism